A KEGG organism pathway
Organism: Ficedula albicollis (collared flycatcher) (Eukaryotes > Animals > Birds > Passeriformes) (part 4 of 12)
The steps and any description are KEGG's general ones. This genome's genes are matched to them by orthology.

Reaction sequence 46:
(3) alpha-D-Galactose 1-phosphate + UDP-glucose <=> UDP-alpha-D-galactose + D-Glucose 1-phosphate. UDP-glucose + alpha-D-Galactose 1-phosphate <=> D-Glucose 1-phosphate + UDP-alpha-D-galactose (R00955, EC 2.7.7.12). Catalysed by UDPglucose--hexose-1-phosphate uridylyltransferase: GALT (101810770).
(4) UDP-alpha-D-galactose <=> UDP-glucose. UDP-glucose <=> UDP-alpha-D-galactose (R00291, EC 5.1.3.2). Catalysed by UDP-glucose 4-epimerase: GALE (101809278).

Reaction sequence 47:
(1) N-Acylsphingosine <=> Galactosylceramide. UDP-alpha-D-galactose + N-Acylsphingosine <=> UDP + Galactosylceramide (R01500, EC 2.4.1.47). Catalysed by ceramide galactosyltransferase: 101807254, UGT8 (101809664).
(2) Galactosylceramide <=> Sulfatide. 3'-Phosphoadenylyl sulfate + Galactosylceramide <=> Adenosine 3',5'-bisphosphate + Sulfatide (R04017, EC 2.8.2.11). Catalysed by galactosylceramide sulfotransferase: GAL3ST1 (101815086).
(3) New starting compound: 1-Alkyl-2-acylglycerol <=> Galactosyl-1-alkyl-2-acylglycerol. 1-Alkyl-2-acylglycerol + UDP-alpha-D-galactose <=> Galactosyl-1-alkyl-2-acylglycerol + UDP (R10804, EC 2.4.1.47). Catalysed by ceramide galactosyltransferase: 101807254, UGT8.
(4) Galactosyl-1-alkyl-2-acylglycerol <=> Seminolipid. 3'-Phosphoadenylyl sulfate + Galactosyl-1-alkyl-2-acylglycerol <=> Adenosine 3',5'-bisphosphate + Seminolipid (R10805, EC 2.8.2.11). Catalysed by galactosylceramide sulfotransferase: GAL3ST1.

Reaction sequence 48:
(1) Acetyl-CoA <=> Malonyl-CoA. ATP + Acetyl-CoA + HCO3- <=> ADP + Orthophosphate + Malonyl-CoA (R00742, EC 6.4.1.2). Catalysed by acetyl-CoA carboxylase / biotin carboxylase 2: ACACB (101819106); acetyl-CoA carboxylase / biotin carboxylase 1: 101816211.
(2) Malonyl-CoA <=> Malonyl-[acyl-carrier protein]. Malonyl-CoA + Acyl-carrier protein <=> CoA + Malonyl-[acyl-carrier protein] (R01626, EC 2.3.1.39, 2.3.1.85). Catalysed by [acyl-carrier-protein] S-malonyltransferase: MCAT (101820981); fatty acid synthase, animal type: FASN.
(3) From the substrate of step 1: Acetyl-CoA <=> Acetyl-[acyl-carrier protein]. Acetyl-CoA + Acyl-carrier protein <=> CoA + Acetyl-[acyl-carrier protein] (R01624, EC 2.3.1.85). Catalysed by fatty acid synthase, animal type: FASN.
(4) Acetyl-[acyl-carrier protein] + Malonyl-[acyl-carrier protein] <=> Acetoacetyl-[acp]. Reaction R04355 (FASN, OXSM), as in step 1 of reaction sequence 1.

Reaction sequence 49:
(1) sn-Glycerol 3-phosphate <=> 1-Acyl-sn-glycerol 3-phosphate. sn-Glycerol 3-phosphate + Acyl-CoA <=> 1-Acyl-sn-glycerol 3-phosphate + CoA (R00851, EC 2.3.1.15). Catalysed by glycerol-3-phosphate O-acyltransferase 1/2: GPAT2 (101808492), GPAM (101809260); glycerol-3-phosphate O-acyltransferase 3/4: 101810291, AGPAT9 (101817598), GPAT4 (101821553).
(2) 1-Acyl-sn-glycerol 3-phosphate <=> Phosphatidate. Phosphatidate + CoA <=> 1-Acyl-sn-glycerol 3-phosphate + Acyl-CoA (R02241, EC 2.3.1.51). Catalysed by lysophosphatidate acyltransferase: AGPAT1 (101809630), 101813123, AGPAT2 (101813443), 101815252; lysocardiolipin and lysophospholipid acyltransferase: LCLAT1 (101817712); lysophospholipid acyltransferase 1/2: MBOAT1 (101815258), MBOAT2 (101819353); lysophosphatidic acid acyltransferase / lysophosphatidylinositol acyltransferase: AGPAT4 (101815650), AGPAT3 (101821566); lysophosphatidiate acyltransferase: AGPAT5 (101818899).
(3) Phosphatidate <=> 1,2-Diacyl-sn-glycerol. Phosphatidate + H2O <=> 1,2-Diacyl-sn-glycerol + Orthophosphate (R02239, EC 3.1.3.4). Catalysed by phospholipid phosphatase: PLPP1 (101805764), PLPP3 (101813170), PLPP2 (101819263); phosphatidate phosphatase LPIN: LPIN3 (101810499), LPIN1 (101818585), LPIN2 (101821514).
(4) 1,2-Diacyl-sn-glycerol <=> Triacylglycerol. Triacylglycerol + CoA <=> 1,2-Diacyl-sn-glycerol + Acyl-CoA (R02251, EC 2.3.1.20). Catalysed by diacylglycerol O-acyltransferase 2: DGAT2 (101810713), 101820931.

Reaction sequence 50:
(1) D-Fructose 6-phosphate <=> D-Glucosamine 6-phosphate. L-Glutamine + D-Fructose 6-phosphate <=> L-Glutamate + D-Glucosamine 6-phosphate (R00768, EC 2.6.1.16). Catalysed by glutamine---fructose-6-phosphate transaminase (isomerizing): GFPT1 (101811675), GFPT2 (101819763).
(2) D-Glucosamine 6-phosphate <=> N-Acetyl-D-glucosamine 6-phosphate. Acetyl-CoA + D-Glucosamine 6-phosphate <=> CoA + N-Acetyl-D-glucosamine 6-phosphate (R02058, EC 2.3.1.4). Catalysed by glucosamine-phosphate N-acetyltransferase: GNPNAT1 (101817992).
(3) N-Acetyl-D-glucosamine 6-phosphate <=> N-Acetyl-alpha-D-glucosamine 1-phosphate (R08193, EC 5.4.2.3). Catalysed by phosphoacetylglucosamine mutase: PGM3 (101820601).
(4) N-Acetyl-alpha-D-glucosamine 1-phosphate <=> UDP-N-acetyl-alpha-D-glucosamine. UTP + N-Acetyl-alpha-D-glucosamine 1-phosphate <=> Diphosphate + UDP-N-acetyl-alpha-D-glucosamine (R00416, EC 2.7.7.23). Catalysed by UDP-N-acetylglucosamine/UDP-N-acetylgalactosamine diphosphorylase: UAP1 (101811976), UAP1L1 (101816266).

Reaction sequence 51:
(1) L-Ornithine <=> L-Glutamate 5-semialdehyde. L-Ornithine + 2-Oxoglutarate <=> L-Glutamate 5-semialdehyde + L-Glutamate (R00667, EC 2.6.1.13). Catalysed by ornithine--oxo-acid transaminase: OAT (101820222).
(2) L-Glutamate 5-semialdehyde <=> (S)-1-Pyrroline-5-carboxylate. L-Glutamate 5-semialdehyde <=> (S)-1-Pyrroline-5-carboxylate + H2O (R03314). Non-enzymatic.
(3) (S)-1-Pyrroline-5-carboxylate <=> L-Proline. L-Proline + NAD+ <=> (S)-1-Pyrroline-5-carboxylate + NADH + H+ (R01248, EC 1.5.1.2). Catalysed by pyrroline-5-carboxylate reductase: PYCR1 (101806574), PYCR3 (101813020). Alternatively: L-Proline + NADP+ <=> (S)-1-Pyrroline-5-carboxylate + NADPH + H+ (R01251, EC 1.5.1.2). Catalysed by pyrroline-5-carboxylate reductase: PYCR1, PYCR3.
(4) L-Proline <=> (S)-1-Pyrroline-5-carboxylate. L-Proline + Quinone <=> (S)-1-Pyrroline-5-carboxylate + Hydroquinone (R01253, EC 1.5.5.2). Catalysed by proline dehydrogenase: PRODH (101813059).

Reaction sequence 52:
(1) C22970 <=> C22971. C22970 + H2O <=> C22971 + Hexadecanoic acid (R13398, EC 3.-.-.-). Catalysed by GPI inositol-deacylase: PGAP1 (101807207).
(2) C22971 <=> C22963. C22971 + H2O <=> C22963 + Ethanolamine phosphate (R13399, EC 3.1.-.-). Catalysed by ethanolamine phosphate phosphodiesterase: MPPE1 (101814401).
(3) C22963 <=> C22964. C22963 + H2O <=> C22964 + Unsaturated fatty acid (R13394, EC 3.1.1.-). Catalysed by post-GPI attachment to proteins factor 3: PGAP3 (101806080).
(4) C22964 <=> C22965. C22964 + Stearoyl-CoA <=> C22965 + CoA (R13396, EC 2.3.1.-). Catalysed by post-GPI attachment to proteins factor 2: PGAP2 (101811874).

Reaction sequence 53:
(1) 3-Phospho-D-glycerate <=> 3-Phosphonooxypyruvate. 3-Phospho-D-glycerate + NAD+ <=> 3-Phosphonooxypyruvate + NADH + H+ (R01513, EC 1.1.1.95). Catalysed by D-3-phosphoglycerate dehydrogenase / 2-oxoglutarate reductase: PHGDH (101812963).
(2) 3-Phosphonooxypyruvate <=> O-Phospho-L-serine. O-Phospho-L-serine + 2-Oxoglutarate <=> 3-Phosphonooxypyruvate + L-Glutamate (R04173, EC 2.6.1.52). Catalysed by phosphoserine aminotransferase: PSAT1 (101810454).
(3) O-Phospho-L-serine <=> L-Serine. O-Phospho-L-serine + H2O <=> L-Serine + Orthophosphate (R00582, EC 3.1.3.3). Catalysed by phosphoserine phosphatase: PSPH (101812126).

Reaction sequence 54:
(1) L-Glutamate <=> 4-Aminobutanoate. L-Glutamate <=> 4-Aminobutanoate + CO2 (R00261, EC 4.1.1.15). Catalysed by glutamate decarboxylase: GAD2 (101808900), GAD1 (101809604).
(2) 4-Aminobutanoate <=> Succinate semialdehyde. 4-Aminobutanoate + 2-Oxoglutarate <=> Succinate semialdehyde + L-Glutamate (R01648, EC 2.6.1.19). Catalysed by 4-aminobutyrate aminotransferase / (S)-3-amino-2-methylpropionate transaminase: ABAT (101820556).
(3) Succinate semialdehyde <=> Succinate. Succinate semialdehyde + NAD+ + H2O <=> Succinate + NADH + H+ (R00713, EC 1.2.1.24). Catalysed by succinate-semialdehyde dehydrogenase: ALDH5A1 (101808132).

Reaction sequence 55:
(1) Dimethylallyl diphosphate + Isopentenyl diphosphate <=> Geranyl diphosphate. Dimethylallyl diphosphate + Isopentenyl diphosphate <=> Diphosphate + Geranyl diphosphate (R01658, EC 2.5.1.1). Catalysed by farnesyl diphosphate synthase: FDPS (101820504); geranylgeranyl diphosphate synthase, type III: GGPS1 (101814017).
(2) Geranyl diphosphate + Isopentenyl diphosphate <=> trans,trans-Farnesyl diphosphate. Geranyl diphosphate + Isopentenyl diphosphate <=> Diphosphate + trans,trans-Farnesyl diphosphate (R02003, EC 2.5.1.10). Catalysed by farnesyl diphosphate synthase: FDPS; geranylgeranyl diphosphate synthase, type III: GGPS1.
(3) trans,trans-Farnesyl diphosphate + Isopentenyl diphosphate <=> Geranylgeranyl diphosphate. trans,trans-Farnesyl diphosphate + Isopentenyl diphosphate <=> Diphosphate + Geranylgeranyl diphosphate (R02061, EC 2.5.1.29). Catalysed by geranylgeranyl diphosphate synthase, type III: GGPS1.

Reaction sequence 56:
(1) 1D-myo-Inositol 1,3,4-trisphosphate <=> 1D-myo-Inositol 1,3,4,6-tetrakisphosphate. ATP + 1D-myo-Inositol 1,3,4-trisphosphate <=> ADP + 1D-myo-Inositol 1,3,4,6-tetrakisphosphate (R03429, EC 2.7.1.159). Catalysed by inositol-1,3,4-trisphosphate 5/6-kinase / inositol-tetrakisphosphate 1-kinase: ITPK1 (101819235).
(2) 1D-myo-Inositol 1,3,4,6-tetrakisphosphate <=> 1D-myo-Inositol 1,3,4,5,6-pentakisphosphate. ATP + 1D-myo-Inositol 1,3,4,6-tetrakisphosphate <=> ADP + 1D-myo-Inositol 1,3,4,5,6-pentakisphosphate (R03478, EC 2.7.1.140). Catalysed by inositol-polyphosphate multikinase: IPMK (101808343).
(3) 1D-myo-Inositol 1,3,4,5,6-pentakisphosphate <=> Phytic acid. Phytic acid + ADP <=> 1D-myo-Inositol 1,3,4,5,6-pentakisphosphate + ATP (R05202, EC 2.7.1.158). Catalysed by inositol-pentakisphosphate 2-kinase: IPPK (101814368).

Reaction sequence 57:
(1) (Gal)2 (GlcA)1 (Xyl)1 (Ser)1 <=> (Gal)2 (GalNAc)1 (GlcA)1 (Xyl)1 (Ser)1. UDP-N-acetyl-D-galactosamine + G00157 <=> UDP + G00158 (R05929, EC 2.4.1.174). Catalysed by chondroitin sulfate N-acetylgalactosaminyltransferase 1/2: CSGALNACT1 (101812240), CSGALNACT2 (101820745).
(2) (Gal)2 (GalNAc)1 (GlcA)1 (Xyl)1 (Ser)1 <=> (Gal)2 (GalNAc)1 (GlcA)2 (Xyl)1 (Ser)1. UDP-D-glucuronate + G00158 <=> UDP + G00159 (R05931, EC 2.4.1.226). Catalysed by chondroitin polymerizing factor: CHPF (101809918); chondroitin polymerizing factor 2: CHPF2 (101812023); chondroitin sulfate synthase: CHSY3 (101812932), CHSY1 (101818662).
(3) (Gal)2 (GalNAc)1 (GlcA)2 (Xyl)1 (Ser)1 <=> (Gal)2 (GalNAc)2 (GlcA)2 (Xyl)1 (Ser)1. UDP-N-acetyl-D-galactosamine + G00159 <=> UDP + G00160 (R05932, EC 2.4.1.175). Catalysed by chondroitin polymerizing factor: CHPF; chondroitin sulfate synthase: CHSY3, CHSY1.

Reaction sequence 58:
(1) (Gal)2 (GlcA)1 (Xyl)1 (Ser)1 <=> (Gal)2 (GlcA)1 (GlcNAc)1 (Xyl)1 (Ser)1. UDP-N-acetyl-D-glucosamine + G00157 <=> UDP + G00162 (R05930, EC 2.4.1.223). Catalysed by alpha-1,4-N-acetylglucosaminyltransferase EXTL3: EXTL3 (101818645).
(2) (Gal)2 (GlcA)1 (GlcNAc)1 (Xyl)1 (Ser)1 <=> (Gal)2 (GlcA)2 (GlcNAc)1 (Xyl)1 (Ser)1. UDP-D-glucuronate + G00162 <=> UDP + G00163 (R05935, EC 2.4.1.225). Catalysed by glucuronyl/N-acetylglucosaminyl transferase EXT1: EXT1 (101816822), EXTL1 (101818678); glucuronyl/N-acetylglucosaminyl transferase EXT2: EXT2 (101814666).
(3) (Gal)2 (GlcA)2 (GlcNAc)1 (Xyl)1 (Ser)1 <=> (Gal)2 (GlcA)2 (GlcNAc)2 (Xyl)1 (Ser)1. UDP-N-acetyl-D-glucosamine + G00163 <=> UDP + G00164 (R05936, EC 2.4.1.224). Catalysed by alpha-1,4-N-acetylglucosaminyltransferase EXTL3: EXTL3.

Reaction sequence 59:
(1) L-Arginine <=> Guanidinoacetate. L-Arginine + Glycine <=> L-Ornithine + Guanidinoacetate (R00565, EC 2.1.4.1). Catalysed by glycine amidinotransferase: GATM (101808276).
(2) Guanidinoacetate <=> Creatine. S-Adenosyl-L-methionine + Guanidinoacetate <=> S-Adenosyl-L-homocysteine + Creatine (R01883, EC 2.1.1.2). Catalysed by guanidinoacetate N-methyltransferase: GAMT (101818937).
(3) Creatine <=> Phosphocreatine. ATP + Creatine <=> ADP + Phosphocreatine (R01881, EC 2.7.3.2). Catalysed by creatine kinase: CKB (101809530), CKMT2 (101810516), CKMT1B (101814039).
(4) Phosphocreatine <=> Creatinine. Phosphocreatine <=> Creatinine + Orthophosphate (R07420). Non-enzymatic.

Reaction sequence 60:
(1) L-Glutamate <=> L-Glutamyl 5-phosphate. ATP + L-Glutamate <=> ADP + L-Glutamyl 5-phosphate (R00239, EC 2.7.2.11). Catalysed by delta-1-pyrroline-5-carboxylate synthetase: ALDH18A1 (101810669).
(2) L-Glutamyl 5-phosphate <=> L-Glutamate 5-semialdehyde. L-Glutamate 5-semialdehyde + Orthophosphate + NADP+ <=> L-Glutamyl 5-phosphate + NADPH + H+ (R03313, EC 1.2.1.41). Catalysed by delta-1-pyrroline-5-carboxylate synthetase: ALDH18A1.
(3) L-Glutamate 5-semialdehyde <=> (S)-1-Pyrroline-5-carboxylate. L-Glutamate 5-semialdehyde <=> (S)-1-Pyrroline-5-carboxylate + H2O (R03314). Non-enzymatic.
(4) (S)-1-Pyrroline-5-carboxylate <=> L-Proline. Reaction R01251 (PYCR1, PYCR3), as in step 3 of reaction sequence 51.

Reaction sequence 61:
(1) Triacylglycerol <=> 1,2-Diacyl-sn-glycerol. Triacylglycerol + H2O <=> 1,2-Diacyl-sn-glycerol + Fatty acid (R02250, EC 3.1.1.3). Catalysed by bile salt-stimulated lipase: 101805944, 101806129, 101806839; pancreatic triacylglycerol lipase: PNLIPRP1 (101818055); pancreatic lipase-related protein 2: 101815995; pancreatic lipase-related protein 3: 101818244; patatin-like phospholipase domain-containing protein 2: PNPLA2 (101805858), 101820592; hepatic triacylglycerol lipase: LIPC (101814618); endothelial lipase: LIPG (101816220).
(2) 1,2-Diacyl-sn-glycerol <=> 1-Acylglycerol. 1,2-Diacyl-sn-glycerol + H2O <=> 1-Acylglycerol + Fatty acid (R02687, EC 3.1.1.3). Catalysed by bile salt-stimulated lipase: 101805944, 101806129, 101806839; pancreatic triacylglycerol lipase: PNLIPRP1; pancreatic lipase-related protein 2: 101815995; pancreatic lipase-related protein 3: 101818244; patatin-like phospholipase domain-containing protein 2: PNPLA2, 101820592; hepatic triacylglycerol lipase: LIPC; endothelial lipase: LIPG.
(3) 1-Acylglycerol <=> Glycerol. 1-Acylglycerol + H2O <=> Glycerol + Fatty acid (R01351, EC 3.1.1.23). Catalysed by acylglycerol lipase: MGLL (101810124).

Reaction sequence 62:
(1) Propanoyl-CoA <=> (S)-Methylmalonyl-CoA. ATP + Propanoyl-CoA + HCO3- <=> ADP + Orthophosphate + (S)-Methylmalonyl-CoA (R01859, EC 6.4.1.3). Catalysed by propionyl-CoA carboxylase alpha subunit: PCCA (101820255); propionyl-CoA carboxylase beta subunit: PCCB (101821408).
(2) (S)-Methylmalonyl-CoA <=> (R)-Methylmalonyl-CoA. (R)-Methylmalonyl-CoA <=> (S)-Methylmalonyl-CoA (R02765, EC 5.1.99.1). Catalysed by methylmalonyl-CoA/ethylmalonyl-CoA epimerase: MCEE (101813177).
(3) (R)-Methylmalonyl-CoA <=> Succinyl-CoA (R00833, EC 5.4.99.2). Catalysed by methylmalonyl-CoA mutase: MMUT (101809460).

Reaction sequence 63:
(1) Choline <=> Betaine aldehyde. Choline + Acceptor <=> Betaine aldehyde + Reduced acceptor (R01025, EC 1.1.99.1). Catalysed by choline dehydrogenase: CHDH (101821674).
(2) Betaine aldehyde <=> Betaine. Betaine aldehyde + NAD+ + H2O <=> Betaine + NADH + 2 H+ (R02565, EC 1.2.1.8). Catalysed by aldehyde dehydrogenase family 7 member A1: ALDH7A1 (101806923). Alternatively: Betaine aldehyde + NADP+ + H2O <=> Betaine + NADPH + 2 H+ (R02566, EC 1.2.1.8). Catalysed by aldehyde dehydrogenase family 7 member A1: ALDH7A1.

Reaction sequence 64:
(1) Lactosylceramide <=> GM3. CMP-N-acetylneuraminate + Lactosylceramide <=> CMP + GM3 (R05937, EC 2.4.3.9). Catalysed by lactosylceramide alpha-2,3-sialyltransferase (sialyltransferase 9): ST3GAL5 (101819557).
(2) GM3 <=> GD3. CMP-N-acetylneuraminate + GM3 <=> CMP + GD3 (R05940, EC 2.4.3.8). Catalysed by alpha-N-acetylneuraminate alpha-2,8-sialyltransferase (sialyltransferase 8A): ST8SIA1 (101806998).
(3) GD3 <=> GT3. CMP-N-acetylneuraminate + GD3 <=> CMP + GT3 (R05947, EC 2.4.3.8). Catalysed by alpha-N-acetyl-neuraminate alpha-2,8-sialyltransferase (sialyltransferase 8E): ST8SIA5 (101813387); alpha-N-acetylneuraminate alpha-2,8-sialyltransferase (sialyltransferase 8A): ST8SIA1.

Reaction sequence 65:
(1) Choline <=> Choline phosphate. ATP + Choline <=> ADP + Choline phosphate (R01021, EC 2.7.1.32). Catalysed by choline/ethanolamine kinase: CHKA (101806434).
(2) Choline phosphate <=> CDP-choline. CTP + Choline phosphate <=> Diphosphate + CDP-choline (R01890, EC 2.7.7.15). Catalysed by choline-phosphate cytidylyltransferase: PCYT1A (101807640), PCYT1B (101819266).
(3) CDP-choline <=> Phosphatidylcholine. CDP-choline + 1,2-Diacyl-sn-glycerol <=> CMP + Phosphatidylcholine (R01321, EC 2.7.8.2). Catalysed by diacylglycerol cholinephosphotransferase: CHPT1 (101806735); choline/ethanolamine phosphotransferase: CEPT1 (101813197).

Reaction sequence 66:
(1) Phosphatidylethanolamine <=> Phosphatidyl-N-methylethanolamine. S-Adenosyl-L-methionine + Phosphatidylethanolamine <=> S-Adenosyl-L-homocysteine + Phosphatidyl-N-methylethanolamine (R02056, EC 2.1.1.17). Catalysed by phosphatidylethanolamine/phosphatidyl-N-methylethanolamine N-methyltransferase: PEMT (101822001).
(2) Phosphatidyl-N-methylethanolamine <=> Phosphatidyl-N-dimethylethanolamine. S-Adenosyl-L-methionine + Phosphatidyl-N-methylethanolamine <=> S-Adenosyl-L-homocysteine + Phosphatidyl-N-dimethylethanolamine (R03424, EC 2.1.1.71). Catalysed by phosphatidylethanolamine/phosphatidyl-N-methylethanolamine N-methyltransferase: PEMT.
(3) Phosphatidyl-N-dimethylethanolamine <=> Phosphatidylcholine. S-Adenosyl-L-methionine + Phosphatidyl-N-dimethylethanolamine <=> S-Adenosyl-L-homocysteine + Phosphatidylcholine (R01320, EC 2.1.1.71). Catalysed by phosphatidylethanolamine/phosphatidyl-N-methylethanolamine N-methyltransferase: PEMT.

Reaction sequence 67:
(1) Ethanolamine <=> Ethanolamine phosphate. ATP + Ethanolamine <=> ADP + Ethanolamine phosphate (R01468, EC 2.7.1.82). Catalysed by ethanolamine kinase: ETNK1 (101805965), ETNK2 (101813918); choline/ethanolamine kinase: CHKA.
(2) Ethanolamine phosphate <=> CDP-ethanolamine. CTP + Ethanolamine phosphate <=> Diphosphate + CDP-ethanolamine (R02038, EC 2.7.7.14). Catalysed by ethanolamine-phosphate cytidylyltransferase: PCYT2 (101807219).
(3) CDP-ethanolamine <=> Phosphatidylethanolamine. CDP-ethanolamine + 1,2-Diacyl-sn-glycerol <=> CMP + Phosphatidylethanolamine (R02057, EC 2.7.8.1). Catalysed by ethanolaminephosphotransferase: SELENOI (101813088), 101820004; choline/ethanolamine phosphotransferase: CEPT1.

Reaction sequence 68 (genes listed for only part of it):
(1) D-Glucose 1-phosphate <=> UDP-glucose. Reaction R00289 (UGP2), as in step 1 of reaction sequence 19.
(2) UDP-glucose <=> Amylose. UDP-glucose + Amylose <=> UDP + Amylose (R00292, EC 2.4.1.11). Catalysed by glycogen synthase: GYS2 (101821843); glycogenin: GYG2 (101817442), GYG1 (101821265).
(3) From the substrate of step 1: D-Glucose 1-phosphate <=> ADP-glucose. Reaction R00948. No gene is listed for this step.
(4) ADP-glucose <=> Amylose. Reaction R02421. No gene is listed for this step.
(5) Amylose <=> Starch (R02110, EC 2.4.1.18). Catalysed by 1,4-alpha-glucan branching enzyme: GBE1 (101818887).

Reaction sequence 69:
(1) Octanoyl-[acp] <=> [Glycine cleavage system H]-N6-octanoyl-L-lysine. Octanoyl-[acp] + Glycine cleavage system H <=> [Glycine cleavage system H]-N6-octanoyl-L-lysine + Acyl-carrier protein (R12428, EC 2.3.1.181). Catalysed by lipoyl(octanoyl) transferase 2: LIPT2 (107604344).
(2) [Glycine cleavage system H]-N6-octanoyl-L-lysine <=> Dihydrolipoylprotein. [Glycine cleavage system H]-N6-octanoyl-L-lysine + [Fe-S] cluster scaffold protein carrying a [4Fe-4S]2+ cluster + 2 S-Adenosyl-L-methionine + 2 Reduced [2Fe-2S] ferredoxin + 8 H+ <=> Dihydrolipoylprotein + [Fe-S] cluster scaffold protein + 2 Hydrogen sulfide + 4 Fe2+ + 2 L-Methionine + 2 5'-Deoxyadenosine + 2 Oxidized [2Fe-2S] ferredoxin (R12424, EC 2.8.1.8). Catalysed by lipoyl synthase: LIAS (101820673).
(3) Dihydrolipoylprotein <=> Enzyme N6-(dihydrolipoyl)lysine. Dihydrolipoylprotein + Lipoyl-carrier protein E2 <=> Glycine cleavage system H + Enzyme N6-(dihydrolipoyl)lysine (R12432, EC 2.3.1.204). Catalysed by lipoyltransferase 1: LIPT1 (101821695).

Reaction sequence 70:
(1) Betaine <=> N,N-Dimethylglycine. Betaine + L-Homocysteine <=> N,N-Dimethylglycine + L-Methionine (R02821, EC 2.1.1.5). Catalysed by betaine-homocysteine S-methyltransferase: BHMT (101813460).
(2) N,N-Dimethylglycine <=> Sarcosine. N,N-Dimethylglycine + Tetrahydrofolate + Electron-transferring flavoprotein <=> Sarcosine + 5,10-Methylenetetrahydrofolate + Reduced electron-transferring flavoprotein (R01565, EC 1.5.8.4). Catalysed by dimethylglycine dehydrogenase: DMGDH (101806587).
(3) Sarcosine <=> Glycine. Sarcosine + Tetrahydrofolate + Electron-transferring flavoprotein <=> Glycine + 5,10-Methylenetetrahydrofolate + Reduced electron-transferring flavoprotein (R00611, EC 1.5.8.3). Catalysed by sarcosine dehydrogenase: SARDH (101807275).

Reaction sequence 71:
(1) D-Mannose <=> D-Mannose 6-phosphate. ATP + D-Mannose <=> ADP + D-Mannose 6-phosphate (R01326, EC 2.7.1.1). Catalysed by hexokinase: HK2, HK3, HKDC1, HK1.
(2) D-Mannose 6-phosphate <=> D-Mannose 1-phosphate (R01818, EC 5.4.2.8). Catalysed by phosphomannomutase: PMM1 (101805837), PMM2 (101820163).
(3) D-Mannose 1-phosphate <=> GDP-mannose. GTP + D-Mannose 1-phosphate <=> Diphosphate + GDP-mannose (R00885, EC 2.7.7.13). Catalysed by mannose-1-phosphate guanylyltransferase: GMPPA (101809186), GMPPB (101816657).

Reaction sequence 72 (genes listed for only part of it):
(1) Putrescine <=> N-Acetylputrescine. Reaction R01156. No gene is listed for this step.
(2) N-Acetylputrescine <=> N4-Acetylaminobutanal. N-Acetylputrescine + H2O + Oxygen <=> N4-Acetylaminobutanal + Ammonia + Hydrogen peroxide (R04025, EC 1.4.3.4). Catalysed by monoamine oxidase: MAOB (101808185), MAOA (101808381).
(3) N4-Acetylaminobutanal <=> 4-Acetamidobutanoate. N4-Acetylaminobutanal + NAD+ + H2O <=> 4-Acetamidobutanoate + NADH + H+ (R05050, EC 1.2.1.3). Catalysed by aldehyde dehydrogenase (NAD+): ALDH2 (101806904), ALDH3A2 (101815875); aldehyde dehydrogenase family 9 member A1: ALDH9A1 (101805672); aldehyde dehydrogenase family 7 member A1: ALDH7A1.
(4) 4-Acetamidobutanoate <=> 4-Aminobutanoate. Reaction R01987. No gene is listed for this step.

Reaction sequence 73:
(1) N-Acylsphingosine <=> Glucosylceramide. UDP-glucose + N-Acylsphingosine <=> UDP + Glucosylceramide (R01497, EC 2.4.1.80). Catalysed by ceramide glucosyltransferase: UGCG (101820446).
(2) Glucosylceramide <=> Lactosylceramide. Glucosylceramide + UDP-alpha-D-galactose <=> Lactosylceramide + UDP (R03354, EC 2.4.1.274). Catalysed by beta-1,4-galactosyltransferase 6: B4GALT6 (101811130); beta-1,4-galactosyltransferase 5: B4GALT5 (101813501).

Reaction sequence 74:
(1) L-Glutamate <=> gamma-L-Glutamyl-L-cysteine. ATP + L-Glutamate + L-Cysteine <=> ADP + Orthophosphate + gamma-L-Glutamyl-L-cysteine (R00894, EC 6.3.2.2). Catalysed by glutamate---cysteine ligase catalytic subunit: GCLC (101809593); glutamate---cysteine ligase regulatory subunit: GCLM (101810246).
(2) gamma-L-Glutamyl-L-cysteine <=> Glutathione. ATP + gamma-L-Glutamyl-L-cysteine + Glycine <=> ADP + Orthophosphate + Glutathione (R00497, EC 6.3.2.3). Catalysed by glutathione synthase: GSS (101807661).

Reaction sequence 75:
(1) 7-Dehydrocholesterol <=> Vitamin D3. 7-Dehydrocholesterol + hn <=> Vitamin D3 (R03311). Non-enzymatic.
(2) Vitamin D3 <=> Calcidiol. Calcidiol + [Oxidized NADPH---hemoprotein reductase] + H2O <=> Vitamin D3 + [Reduced NADPH---hemoprotein reductase] + Oxygen (R03611, EC 1.14.14.24). Catalysed by vitamin D 25-hydroxylase: 101814027.
(3) Calcidiol <=> Calcitriol. Calcidiol + 2 Reduced adrenal ferredoxin + 2 H+ + Oxygen <=> Calcitriol + Oxidized adrenal ferredoxin + H2O (R03610, EC 1.14.15.18). Catalysed by calcidiol 1-monooxygenase (25-hydroxyvitamin D3 1alpha-hydroxylase): 101816678.

Reaction sequence 76:
(1) Sphingosine <=> Sphingosine 1-phosphate. Sphingosine + ATP <=> Sphingosine 1-phosphate + ADP (R01926, EC 2.7.1.91). Catalysed by sphingosine kinase: SPHK1 (101818075).
(2) Sphingosine 1-phosphate <=> Ethanolamine phosphate. Sphingosine 1-phosphate <=> Ethanolamine phosphate + Hexadecenal (R06516, EC 4.1.2.27). Catalysed by sphinganine-1-phosphate aldolase: SGPL1 (101820936).

Reaction sequence 77:
(1) Lactosylceramide <=> Globotriaosylceramide. UDP-D-galactose + Lactosylceramide <=> UDP + Globotriaosylceramide (R05960, EC 2.4.1.228). Catalysed by lactosylceramide 4-alpha-galactosyltransferase: 101814853, 101816816.
(2) Globotriaosylceramide <=> Globoside. UDP-N-acetyl-D-galactosamine + Globotriaosylceramide <=> UDP + Globoside (R05962, EC 2.4.1.79). Catalysed by galactosylgalactosylglucosylceramide beta-D-acetylgalactosaminyltransferase: B3GALNT1 (101809193).

Reaction sequence 78:
(1) Lactosylceramide <=> Lc3Cer. UDP-N-acetyl-D-glucosamine + Lactosylceramide <=> UDP + Lc3Cer (R05971, EC 2.4.1.206). Catalysed by beta-1,3-N-acetylglucosaminyltransferase 5: B3GNT5 (101810058).
(2) Lc3Cer <=> Lc4Cer. UDP-D-galactose + Lc3Cer <=> UDP + Lc4Cer (R06006, EC 2.4.1.86). Catalysed by beta-1,3-galactosyltransferase 5: B3GALT5 (101806586); beta-1,3-galactosyltransferase 1: B3GALT1 (101818309); beta-1,3-galactosyltransferase 2: 101807086, 101819026, B3GALT2 (101819490).

Reaction sequence 79:
(1) (GalNAc)2 (GlcA)1 (S)2 <=> (GalNAc)2 (GlcA)1 (S)1. G12336 + H2O <=> G13043 + Sulfate (R07823, EC 3.1.6.12). Catalysed by arylsulfatase B: ARSB (101813661).
(2) (GalNAc)2 (GlcA)1 (S)1 <=> DWA-2. G13043 + H2O <=> DWA-2 + N-Acetylgalactosamine (R07824, EC 3.2.1.35). Catalysed by hyaluronoglucosaminidase: HYAL3 (101807037), HYAL4 (101808121), 101808315, SPAM1 (101816626), HYAL2 (101820358), HYAL1 (101820552).

Reaction sequence 80:
(1) Starch <=> D-Glucose 1-phosphate. Starch + Orthophosphate <=> Amylose + D-Glucose 1-phosphate (R02111, EC 2.4.1.1). Catalysed by glycogen phosphorylase: PYGB (101818771), PYGL (101819818); glycogen debranching enzyme: AGL (101815607).
(2) D-Glucose 1-phosphate <=> D-Glucose 6-phosphate (R08639, EC 5.4.2.2). Catalysed by phosphoglucomutase: PGM1 (101805676).

Reaction sequence 81:
(1) GDP-mannose <=> GDP-4-dehydro-6-deoxy-D-mannose. GDP-mannose <=> GDP-4-dehydro-6-deoxy-D-mannose + H2O (R00888, EC 4.2.1.47). Catalysed by GDPmannose 4,6-dehydratase: GMDS (101820206).
(2) GDP-4-dehydro-6-deoxy-D-mannose <=> GDP-L-fucose. GDP-L-fucose + NADP+ <=> GDP-4-dehydro-6-deoxy-D-mannose + NADPH + H+ (R05692, EC 1.1.1.271). Catalysed by GDP-L-fucose synthase: GFUS (101812816).

Reaction sequence 82:
(1) L-Fucose <=> L-Fucose 1-phosphate. ATP + L-Fucose <=> ADP + L-Fucose 1-phosphate (R03161, EC 2.7.1.52). Catalysed by fucokinase: FCSK (101820082).
(2) L-Fucose 1-phosphate <=> GDP-L-fucose. GTP + L-Fucose 1-phosphate <=> Diphosphate + GDP-L-fucose (R01951, EC 2.7.7.30). Catalysed by fucose-1-phosphate guanylyltransferase: FPGT (101818059).

Reaction sequence 83 (genes listed for only part of it):
(1) Cholesterol <=> 7alpha-Hydroxycholesterol. Cholesterol + Oxygen + [Reduced NADPH---hemoprotein reductase] <=> 7alpha-Hydroxycholesterol + [Oxidized NADPH---hemoprotein reductase] + H2O (R01463, EC 1.14.14.23). Catalysed by cholesterol 7alpha-monooxygenase: 101816047.
(2) 7alpha-Hydroxycholesterol <=> 7alpha-Hydroxycholest-4-en-3-one. 7alpha-Hydroxycholesterol + NAD+ <=> 7alpha-Hydroxycholest-4-en-3-one + NADH + H+ (R04263, EC 1.1.1.181). Catalysed by cholest-5-ene-3beta,7alpha-diol 3beta-dehydrogenase: HSD3B7 (101816782).
(3) 7alpha-Hydroxycholest-4-en-3-one <=> 4-Cholesten-7alpha,12alpha-diol-3-one. 7alpha-Hydroxycholest-4-en-3-one + [Reduced NADPH---hemoprotein reductase] + Oxygen <=> 4-Cholesten-7alpha,12alpha-diol-3-one + [Oxidized NADPH---hemoprotein reductase] + H2O (R04826, EC 1.14.14.139). Catalysed by sterol 12-alpha-hydroxylase: 101809893.
(4) 4-Cholesten-7alpha,12alpha-diol-3-one <=> 7alpha,12alpha-Dihydroxy-5beta-cholestan-3-one. 7alpha,12alpha-Dihydroxy-5beta-cholestan-3-one + NADP+ <=> 4-Cholesten-7alpha,12alpha-diol-3-one + NADPH + H+ (R04823, EC 1.3.1.3). Catalysed by 3-oxo-5-beta-steroid 4-dehydrogenase: AKR1D1 (101820121).
(5) 7alpha,12alpha-Dihydroxy-5beta-cholestan-3-one <=> 3alpha,7alpha,12alpha-Trihydroxy-5beta-cholestane. Reaction R04824 or R04825. No gene is listed for this step.
(6) 3alpha,7alpha,12alpha-Trihydroxy-5beta-cholestane <=> 3alpha,7alpha,12alpha,26-Tetrahydroxy-5beta-cholestane. 3alpha,7alpha,12alpha-Trihydroxy-5beta-cholestane + Oxygen + 2 H+ + 2 Reduced adrenal ferredoxin <=> 3alpha,7alpha,12alpha,26-Tetrahydroxy-5beta-cholestane + H2O + 2 Oxidized adrenal ferredoxin (R04807, EC 1.14.15.15). Catalysed by cholestanetriol 26-monooxygenase: 101815213.
(7) 3alpha,7alpha,12alpha,26-Tetrahydroxy-5beta-cholestane <=> 3alpha,7alpha,12alpha-Trihydroxy-5beta-cholestan-26-al (R08759, EC 1.14.15.15). Catalysed by cholestanetriol 26-monooxygenase: 101815213.
(8) 3alpha,7alpha,12alpha-Trihydroxy-5beta-cholestan-26-al <=> 3alpha,7alpha,12alpha-Trihydroxy-5beta-cholestanoate. 3alpha,7alpha,12alpha-Trihydroxy-5beta-cholestan-26-al + Oxygen + 2 H+ + 2 Reduced adrenal ferredoxin <=> 3alpha,7alpha,12alpha-Trihydroxy-5beta-cholestanoate + H2O + 2 Oxidized adrenal ferredoxin (R08761, EC 1.14.15.15). Catalysed by cholestanetriol 26-monooxygenase: 101815213.
(9) 3alpha,7alpha,12alpha-Trihydroxy-5beta-cholestanoate <=> (25R)-3alpha,7alpha,12alpha-Trihydroxy-5beta-cholestan-26-oyl-CoA. Reaction R08733. No gene is listed for this step.
(10) (25R)-3alpha,7alpha,12alpha-Trihydroxy-5beta-cholestan-26-oyl-CoA <=> (25S)-3alpha,7alpha,12alpha-Trihydroxy-5beta-cholestan-26-oyl-CoA (R08734, EC 5.1.99.4). Catalysed by alpha-methylacyl-CoA racemase: AMACR (101818021).
(11) (25S)-3alpha,7alpha,12alpha-Trihydroxy-5beta-cholestan-26-oyl-CoA <=> (24E)-3alpha,7alpha,12alpha-Trihydroxy-5beta-cholest-24-enoyl-CoA. Reaction R08735 (ACOX2), as in step 1 of reaction sequence 17.
(12) (24E)-3alpha,7alpha,12alpha-Trihydroxy-5beta-cholest-24-enoyl-CoA <=> (24R,25R)-3alpha,7alpha,12alpha,24-Tetrahydroxy-5beta-cholestanoyl-CoA. Reaction R04813 (HSD17B4), as in step 2 of reaction sequence 17.
(13) (24R,25R)-3alpha,7alpha,12alpha,24-Tetrahydroxy-5beta-cholestanoyl-CoA <=> 3alpha,7alpha,12alpha-Trihydroxy-5beta-24-oxocholestanoyl-CoA. Reaction R04812 (HSD17B4), as in step 3 of reaction sequence 17.
(14) 3alpha,7alpha,12alpha-Trihydroxy-5beta-24-oxocholestanoyl-CoA <=> Choloyl-CoA. Reaction R03719 (SCP2), as in step 4 of reaction sequence 17.
(15) Choloyl-CoA <=> Cholic acid. Choloyl-CoA + H2O <=> Cholic acid + CoA (R07296, EC 3.1.2.27). Catalysed by bile acid-CoA:amino acid N-acyltransferase: 101815920; acyl-CoA thioesterase 8: ACOT8 (101812723).
(16) From the product of step 2: 7alpha-Hydroxycholest-4-en-3-one <=> 7alpha-Hydroxy-5beta-cholestan-3-one. 7alpha-Hydroxy-5beta-cholestan-3-one + NADP+ <=> 7alpha-Hydroxycholest-4-en-3-one + NADPH + H+ (R04817, EC 1.3.1.3). Catalysed by 3-oxo-5-beta-steroid 4-dehydrogenase: AKR1D1.
(17) 7alpha-Hydroxy-5beta-cholestan-3-one <=> 3alpha,7alpha-Dihydroxy-5beta-cholestane. Reaction R04818 or R04819. No gene is listed for this step.
(18) 3alpha,7alpha-Dihydroxy-5beta-cholestane <=> 3alpha,7alpha,26-Trihydroxy-5beta-cholestane. 3alpha,7alpha-Dihydroxy-5beta-cholestane + Oxygen + 2 H+ + 2 Reduced adrenal ferredoxin <=> 3alpha,7alpha,26-Trihydroxy-5beta-cholestane + H2O + 2 Oxidized adrenal ferredoxin (R04806, EC 1.14.15.15). Catalysed by cholestanetriol 26-monooxygenase: 101815213.
(19) 3alpha,7alpha,26-Trihydroxy-5beta-cholestane <=> 3alpha,7alpha-Dihydroxy-5beta-cholestan-26-al (R08758, EC 1.14.15.15). Catalysed by cholestanetriol 26-monooxygenase: 101815213.
(20) 3alpha,7alpha-Dihydroxy-5beta-cholestan-26-al <=> 3alpha,7alpha-Dihydroxy-5beta-cholestanate. 3alpha,7alpha-Dihydroxy-5beta-cholestan-26-al + Oxygen + 2 H+ + 2 Reduced adrenal ferredoxin <=> 3alpha,7alpha-Dihydroxy-5beta-cholestanate + H2O + 2 Oxidized adrenal ferredoxin (R08760, EC 1.14.15.15). Catalysed by cholestanetriol 26-monooxygenase: 101815213.

This pathway is Metabolic pathways - Ficedula albicollis (collared flycatcher).
KEGG pathway fab01100
